AGORA2 Shigella flexneri 2a str 2457T: Citric acid cycle
Organism: Shigella flexneri 2a str 2457T
25 reactions and 36 genes.

reaction | equation | compartment | EC | gene rule | PMID
ACONTa: aconitase (half-reaction A, Citrate hydro-lyase) | Citrate <=> cis-Aconitate + Water | cytosol | 4.2.1.3 | S_RS00610 or (S_RS07135 and S_RS07135) | -
ACONTb: aconitase (half-reaction B, Isocitrate hydro-lyase) | cis-Aconitate + Water <=> Isocitrate | cytosol | 4.2.1.3 | S_RS00610 or (S_RS07135 and S_RS07135) | -
ICDHxi: isocitrate dehydrogenase NAD irreversible | Isocitrate + Nicotinamide adenine dinucleotide => 2-Oxoglutarate + Carbon dioxide + Nicotinamide adenine dinucleotide - reduced | cytosol | - | - | -
r0163c: 2-oxoglutarate dehydrogenase | 2-Oxoglutarate + proton + Thiamine diphosphate => 3-Carboxy-1-hydroxypropyl-ThPP + Carbon dioxide | cytosol | 1.2.4.2 | 198215.9.1782_12.peg or 198215.9.1783_11.peg or 198215.9.4862_13.peg | -
3CARLPDH: 3-Carboxy-1-hydroxypropyl-ThPP:lipoamide | 3-Carboxy-1-hydroxypropyl-ThPP + lipoamide <=> S-Succinyldihydrolipoamide + Thiamine diphosphate | cytosol | 1.2.4.2 | 198215.9.1782_12.peg or 198215.9.1783_11.peg or 198215.9.4862_13.peg | -
ICDHy: Isocitrate Dehydrogenase (NADP) | Isocitrate + Nicotinamide adenine dinucleotide phosphate => 2-Oxoglutarate + Carbon dioxide + Nicotinamide adenine dinucleotide phosphate - reduced | cytosol | 1.1.1.42 | 198215.9.1015_7.peg | -
ICL: Isocitrate lyase | Isocitrate => glyoxylate + Succinate | cytosol | 4.1.3.1 | 198215.9.2719_41.peg | -
SUCD1i: succinate dehydrogenase | Flavin adenine dinucleotide oxidized + Succinate => Flavin adenine dinucleotide reduced + Fumarate | cytosol | - | S_RS03105 or S_RS03100 or ((S_RS23890 or S_RS03090) and unknown gene and (S_RS03095 or S_RS23895)) or S_RS23880 or S_RS23885 | -
FRD2: fumarate reductase | Fumarate + Menaquinol 8 => Menaquinone 8 + Succinate | cytosol | 1.3.99.1 | 198215.9.5114_24.peg or 198215.9.5115_26.peg | -
MDH3: Malate dehydrogenase (menaquinone 8 as acceptor) | L-malate + Menaquinone 8 => Menaquinol 8 + Oxaloacetate | cytosol | 1.1.5.4 | 198215.9.266_40.peg or 198215.9.267_40.peg or 198215.9.268_40.peg | -
MDH: Malate Dehydrogenase | L-malate + Nicotinamide adenine dinucleotide <=> proton + Nicotinamide adenine dinucleotide - reduced + Oxaloacetate | cytosol | 1.1.1.299, 1.1.1.37 | 198215.9.2891_38.peg | -
OAASr: Oxaloacetate synthase, reversible | Citrate + Coenzyme A + proton <=> Acetyl-CoA + Water + Oxaloacetate | cytosol | 2.3.3.1, 2.3.3.3, 4.1.3.7 | 198215.9.1790.peg | -
PPCK: phosphoenolpyruvate carboxykinase | ATP + Oxaloacetate => ADP + Carbon dioxide + Phosphoenolpyruvate | cytosol | 4.1.1.49 | S_RS22660 | -
SUCDimq: succinate dehydrogenase (irreversible) (menaquinone8) | Menaquinone 8 + Succinate => Fumarate + Menaquinol 8 | cytosol | - | 198215.9.1787_33.peg or 198215.9.1788_29.peg | -
FRD3: fumarate reductase | 2-Demethylmenaquinol 8 + Fumarate => 2-Demethylmenaquinone 8 + Succinate | cytosol | 1.3.99.1 | 198215.9.5114_24.peg or 198215.9.5115_26.peg | -
SUCDi: succinate dehydrogenase (irreversible) | Ubiquinone-8 + Succinate => Fumarate + Ubiquinol-8 | cytosol | 1.3.5.2 | 198215.9.1787_33.peg or 198215.9.1788_29.peg | -
FRD7: fumarate reductase | Fumarate + Ubiquinol-8 => Ubiquinone-8 + Succinate | cytosol | 1.3.99.1 | - | -
SUCOAS: succinyl-CoA synthetase (ADP-forming) | ATP + Coenzyme A + Succinate <=> ADP + hydrogenphosphate + Succinyl-CoA | cytosol | 6.2.1.5 | 198215.9.1780_20.peg or 198215.9.1781_21.peg | -
r0556ci: succinyl-CoA:enzyme N6-(dihydrolipoyl)lysine S-succinyltransferase, irreversible | dihydrolipoamide + Succinyl-CoA => S-Succinyldihydrolipoamide + Coenzyme A | cytosol | - | 198215.9.1782_12.peg or 198215.9.1783_11.peg or 198215.9.4862_13.peg | -
FUM: Fumarase | Fumarate + Water <=> L-malate | cytosol | 4.2.1.2 | 198215.9.2468_36.peg or 198215.9.2469_34.peg or 198215.9.2743_35.peg or 198215.9.5131_36.peg | -
MALFADOi: (S)-Malate:FAD oxidoreductase, irreversible | Flavin adenine dinucleotide oxidized + L-malate => Flavin adenine dinucleotide reduced + Oxaloacetate | cytosol | - | S_RS26230 | -
MDH2: Malate dehydrogenase (ubiquinone 8 as acceptor) | L-malate + Ubiquinone-8 => Oxaloacetate + Ubiquinol-8 | cytosol | 1.1.5.4 | 198215.9.266_40.peg or 198215.9.267_40.peg or 198215.9.268_40.peg | -
ME1: malic enzyme (NAD) | L-malate + Nicotinamide adenine dinucleotide => Carbon dioxide + Nicotinamide adenine dinucleotide - reduced + Pyruvate | cytosol | 1.1.1.38 | S_RS09895 | -
CITL: Citrate Lyase | Citrate => Acetate + Oxaloacetate | cytosol | 4.1.3.6 | S_RS02845 or S_RS02840 or S_RS02850 | -
SUCD4: succinate dehyrdogenase | Flavin adenine dinucleotide reduced + Ubiquinone-8 <=> Flavin adenine dinucleotide oxidized + Ubiquinol-8 | cytosol | 1.3.99.1 | ((S_RS23895 or S_RS03095) and (S_RS23890 or S_RS03090)) or S_RS03105 or S_RS03100 | -